2676753.3 (emmamglass/bacterialvaginosis_interactions): Exchange and demand reactions
Organism: Bifidobacteriaceae bacterium NR043
72 reactions.

Boundary reactions, extracellular, both ways: 3-Oxalomalate; L-Prolinylglycine; Ala-Ala; TPP; L-ala-L-gln; Selenite; fructoselysine; Quinolinate; fe3; Cl-; L-ala-L-his; 3-Methyl-2-oxobutanoate; hexadecanoyl-acp; Selenocysteine; Sulfate; Supraene; L-ala-L-leu; L-Malate; Oxaloacetate; dAMP; Co3+; Na+; L-alanine-D-glutamate-meso-2,6-diaminoheptanedioate-D-alanine; K+; Tetrathionate; UDP-N-acetylglucosamine; 5-Methyltetrahydrofolate; Farnesylfarnesylgeraniol; Citrate; Acetyl-ACP; Farnesyldiphosphate; Catechol; Celloheptaose; Mg; Tetradecenoyl-CoA; FADH2; Sphinganine 1-phosphate; Malonyl-CoA; Dethiobiotin; 3MOP; Ca2+; L-met-L-ala; tetracosanoate; Mn2+; H+; Sulfite; methymenaquinol 7; H2O; L-Alanine; L-Arginine; L-Asparagine; L-Aspartate; L-Cysteine; L-Glutamine; L-Glutamate; Glycine; L-Histidine; L-Isoleucine; L-Leucine; L-Lysine; L-Methionine; L-Phenylalanine; L-Proline; L-Serine; L-Threonine; L-Tryptophan; L-Tyrosine; L-Valine; D-Glucose; Co2+; Fe2+.

Boundary reactions, cytosol, leaves the system: Biomass.